Pathway: Biosynthesis of secondary metabolites - Pseudoleptotrichia goodfellowii (part 1 of 2)
KEGG pathway lgo01110
Organism: Pseudoleptotrichia goodfellowii (Prokaryotes > Bacteria > Fusobacteriota > Pseudoleptotrichia)
The steps and any description are KEGG's general ones. This genome's genes are matched to them by orthology.
Class: Pathway map

Valine/isoleucine biosynthesis, pyruvate => valine / 2-oxobutanoate => isoleucine (module M00019, complete in this genome)
(1) Pyruvate <=> (S)-2-Acetolactate. (S)-2-Acetolactate + CO2 <=> 2 Pyruvate (R00226, EC 2.2.1.6). Catalysed by acetolactate synthase I/II/III large subunit: JCM16774_0697; acetolactate synthase I/III small subunit: JCM16774_0698.
(2) (S)-2-Acetolactate <=> 3-Hydroxy-3-methyl-2-oxobutanoic acid (R05071, EC 1.1.1.86). Catalysed by ketol-acid reductoisomerase: JCM16774_0709.
(3) 3-Hydroxy-3-methyl-2-oxobutanoic acid <=> (R)-2,3-Dihydroxy-3-methylbutanoate. (R)-2,3-Dihydroxy-3-methylbutanoate + NADP+ <=> 3-Hydroxy-3-methyl-2-oxobutanoic acid + NADPH + H+ (R04440, EC 1.1.1.86). Catalysed by ketol-acid reductoisomerase: JCM16774_0709.
Alternative to steps 2-3: (S)-2-Acetolactate => (R)-2,3-Dihydroxy-3-methylbutanoate. (R)-2,3-Dihydroxy-3-methylbutanoate + NADP+ <=> (S)-2-Acetolactate + NADPH + H+ (R04439, EC 1.1.1.86). Catalysed by ketol-acid reductoisomerase: JCM16774_0709.
(4) (R)-2,3-Dihydroxy-3-methylbutanoate <=> 3-Methyl-2-oxobutanoic acid. (R)-2,3-Dihydroxy-3-methylbutanoate <=> 3-Methyl-2-oxobutanoic acid + H2O (R04441, EC 4.2.1.9). Catalysed by dihydroxy-acid dehydratase: JCM16774_0695.
(5) 3-Methyl-2-oxobutanoic acid <=> L-Valine. L-Valine + 2-Oxoglutarate <=> 3-Methyl-2-oxobutanoic acid + L-Glutamate (R01214, EC 2.6.1.42). Catalysed by branched-chain amino acid aminotransferase: JCM16774_1639.
(6) New starting compound: 2-Oxobutanoate <=> (S)-2-Aceto-2-hydroxybutanoate. Pyruvate + 2-Oxobutanoate <=> (S)-2-Aceto-2-hydroxybutanoate + CO2 (R08648, EC 2.2.1.6). Catalysed by acetolactate synthase I/II/III large subunit: JCM16774_0697; acetolactate synthase I/III small subunit: JCM16774_0698.
(7) (S)-2-Aceto-2-hydroxybutanoate <=> (R)-3-Hydroxy-3-methyl-2-oxopentanoate (R05069, EC 1.1.1.86). Catalysed by ketol-acid reductoisomerase: JCM16774_0709.
(8) (R)-3-Hydroxy-3-methyl-2-oxopentanoate <=> (R)-2,3-Dihydroxy-3-methylpentanoate. (R)-2,3-Dihydroxy-3-methylpentanoate + NADP+ <=> (R)-3-Hydroxy-3-methyl-2-oxopentanoate + NADPH + H+ (R05068, EC 1.1.1.86). Catalysed by ketol-acid reductoisomerase: JCM16774_0709.
(9) (R)-2,3-Dihydroxy-3-methylpentanoate <=> (S)-3-Methyl-2-oxopentanoic acid. (R)-2,3-Dihydroxy-3-methylpentanoate <=> (S)-3-Methyl-2-oxopentanoic acid + H2O (R05070, EC 4.2.1.9). Catalysed by dihydroxy-acid dehydratase: JCM16774_0695.
(10) (S)-3-Methyl-2-oxopentanoic acid <=> L-Isoleucine. L-Isoleucine + 2-Oxoglutarate <=> (S)-3-Methyl-2-oxopentanoic acid + L-Glutamate (R02199, EC 2.6.1.42). Catalysed by branched-chain amino acid aminotransferase: JCM16774_1639.

Threonine biosynthesis, aspartate => homoserine => threonine (module M00018, complete in this genome)
(1) L-Aspartate <=> 4-Phospho-L-aspartate. ATP + L-Aspartate <=> ADP + 4-Phospho-L-aspartate (R00480, EC 2.7.2.4). Catalysed by aspartate kinase: JCM16774_1053, JCM16774_1420.
(2) 4-Phospho-L-aspartate <=> L-Aspartate 4-semialdehyde. L-Aspartate 4-semialdehyde + Orthophosphate + NADP+ <=> 4-Phospho-L-aspartate + NADPH + H+ (R02291, EC 1.2.1.11). Catalysed by aspartate-semialdehyde dehydrogenase: JCM16774_1056.
(3) L-Aspartate 4-semialdehyde <=> L-Homoserine. L-Homoserine + NAD+ <=> L-Aspartate 4-semialdehyde + NADH + H+ (R01773, EC 1.1.1.3). Catalysed by homoserine dehydrogenase: JCM16774_1421. Alternatively: L-Homoserine + NADP+ <=> L-Aspartate 4-semialdehyde + NADPH + H+ (R01775, EC 1.1.1.3). Catalysed by homoserine dehydrogenase: JCM16774_1421.
(4) L-Homoserine <=> O-Phospho-L-homoserine. ATP + L-Homoserine <=> ADP + O-Phospho-L-homoserine (R01771, EC 2.7.1.39). Catalysed by homoserine kinase: JCM16774_1177.
(5) O-Phospho-L-homoserine <=> L-Threonine. O-Phospho-L-homoserine + H2O <=> L-Threonine + Orthophosphate (R01466, EC 4.2.3.1). Catalysed by threonine synthase: JCM16774_1299.

Leucine biosynthesis, 2-oxoisovalerate => 2-oxoisocaproate (module M00432, complete in this genome)
(1) 3-Methyl-2-oxobutanoic acid + Acetyl-CoA <=> alpha-Isopropylmalate. alpha-Isopropylmalate + CoA <=> Acetyl-CoA + 3-Methyl-2-oxobutanoic acid + H2O (R01213, EC 2.3.3.13). Catalysed by 2-isopropylmalate synthase: JCM16774_0699.
(2) alpha-Isopropylmalate <=> (2R,3S)-3-Isopropylmalate. alpha-Isopropylmalate <=> 2-Isopropylmaleate + H2O (R03968, EC 4.2.1.33). Catalysed by 3-isopropylmalate/(R)-2-methylmalate dehydratase large subunit: JCM16774_0702; 3-isopropylmalate/(R)-2-methylmalate dehydratase small subunit: JCM16774_0703. Then: (2R,3S)-3-Isopropylmalate <=> 2-Isopropylmaleate + H2O (R04001, EC 4.2.1.33). Catalysed by 3-isopropylmalate/(R)-2-methylmalate dehydratase large subunit: JCM16774_0702; 3-isopropylmalate/(R)-2-methylmalate dehydratase small subunit: JCM16774_0703.
(3) (2R,3S)-3-Isopropylmalate => 4-Methyl-2-oxopentanoate. (2R,3S)-3-Isopropylmalate + NAD+ <=> (2S)-2-Isopropyl-3-oxosuccinate + NADH + H+ (R04426, EC 1.1.1.85). Catalysed by 3-isopropylmalate dehydrogenase: JCM16774_0707. Then: 4-Methyl-2-oxopentanoate + CO2 <=> (2S)-2-Isopropyl-3-oxosuccinate (R01652). Non-enzymatic.

dTDP-L-Rha biosynthesis, Glc-1P => dTDP-L-Rha (module M00793, complete in this genome)
(1) D-Glucose 1-phosphate <=> dTDP-glucose. dTTP + D-Glucose 1-phosphate <=> Diphosphate + dTDP-glucose (R02328, EC 2.7.7.24). Catalysed by glucose-1-phosphate thymidylyltransferase: rmlA1 (JCM16774_2270).
(2) dTDP-glucose <=> dTDP-4-oxo-6-deoxy-D-glucose. dTDP-glucose <=> dTDP-4-oxo-6-deoxy-D-glucose + H2O (R06513, EC 4.2.1.46). Catalysed by dTDP-glucose 4,6-dehydratase: JCM16774_2251.
(3) dTDP-4-oxo-6-deoxy-D-glucose <=> dTDP-4-dehydro-beta-L-rhamnose (R06514, EC 5.1.3.13). Catalysed by dTDP-4-dehydrorhamnose 3,5-epimerase: rfbC (JCM16774_2250).
(4) dTDP-4-dehydro-beta-L-rhamnose <=> dTDP-L-rhamnose. dTDP-L-rhamnose + NADP+ <=> dTDP-4-dehydro-beta-L-rhamnose + NADPH + H+ (R02777, EC 1.1.1.133). Catalysed by dTDP-4-dehydrorhamnose reductase: JCM16774_2255.

C10-C20 isoprenoid biosynthesis, bacteria (module M00364, complete in this genome)
(1) Dimethylallyl diphosphate + Isopentenyl diphosphate <=> Geranyl diphosphate. Dimethylallyl diphosphate + Isopentenyl diphosphate <=> Diphosphate + Geranyl diphosphate (R01658, EC 2.5.1.1). Catalysed by geranylgeranyl diphosphate synthase, type II: JCM16774_1742.
(2) Geranyl diphosphate + Isopentenyl diphosphate <=> trans,trans-Farnesyl diphosphate. Geranyl diphosphate + Isopentenyl diphosphate <=> Diphosphate + trans,trans-Farnesyl diphosphate (R02003, EC 2.5.1.10). Catalysed by geranylgeranyl diphosphate synthase, type II: JCM16774_1742.
(3) trans,trans-Farnesyl diphosphate + Isopentenyl diphosphate <=> Geranylgeranyl diphosphate. trans,trans-Farnesyl diphosphate + Isopentenyl diphosphate <=> Diphosphate + Geranylgeranyl diphosphate (R02061, EC 2.5.1.29). Catalysed by geranylgeranyl diphosphate synthase, type II: JCM16774_1742.

Cysteine biosynthesis, serine => cysteine (module M00021, complete in this genome)
(1) L-Serine <=> O-Acetyl-L-serine. L-Serine + Acetyl-CoA <=> O-Acetyl-L-serine + CoA (R00586, EC 2.3.1.30). Catalysed by serine O-acetyltransferase: JCM16774_0092.
(2) O-Acetyl-L-serine + Hydrogen sulfide <=> L-Cysteine. O-Acetyl-L-serine + Hydrogen sulfide <=> L-Cysteine + Acetate (R00897, EC 2.5.1.47). Catalysed by cysteine synthase: JCM16774_0093.

Riboflavin biosynthesis, plants and bacteria, GTP => riboflavin/FMN/FAD (module M00125, partly present)
(1) GTP <=> 2,5-Diamino-6-(5-phospho-D-ribosylamino)pyrimidin-4(3H)-one. GTP + 4 H2O <=> Formate + 2,5-Diamino-6-(5-phospho-D-ribosylamino)pyrimidin-4(3H)-one + 2 Orthophosphate (R00425, EC 3.5.4.25). Catalysed by 3,4-dihydroxy 2-butanone 4-phosphate synthase / GTP cyclohydrolase II: JCM16774_2003.
(2) 2,5-Diamino-6-(5-phospho-D-ribosylamino)pyrimidin-4(3H)-one <=> 5-Amino-6-(5'-phosphoribosylamino)uracil. 2,5-Diamino-6-(5-phospho-D-ribosylamino)pyrimidin-4(3H)-one + H2O <=> 5-Amino-6-(5'-phosphoribosylamino)uracil + Ammonia (R03459, EC 3.5.4.26). Catalysed by diaminohydroxyphosphoribosylaminopyrimidine deaminase / 5-amino-6-(5-phosphoribosylamino)uracil reductase: JCM16774_2005.
(3) 5-Amino-6-(5'-phosphoribosylamino)uracil <=> 5-Amino-6-(5'-phospho-D-ribitylamino)uracil. 5-Amino-6-(5'-phospho-D-ribitylamino)uracil + NADP+ <=> 5-Amino-6-(5'-phosphoribosylamino)uracil + NADPH + H+ (R03458, EC 1.1.1.193). Catalysed by diaminohydroxyphosphoribosylaminopyrimidine deaminase / 5-amino-6-(5-phosphoribosylamino)uracil reductase: JCM16774_2005.
(4) 5-Amino-6-(5'-phospho-D-ribitylamino)uracil <=> 5-Amino-6-(1-D-ribitylamino)uracil. Reaction R07280. No gene is listed for this step.
(5) New starting compound: D-Ribulose 5-phosphate <=> L-3,4-Dihydroxybutan-2-one 4-phosphate. D-Ribulose 5-phosphate <=> L-3,4-Dihydroxybutan-2-one 4-phosphate + Formate (R07281, EC 4.1.99.12). Catalysed by 3,4-dihydroxy 2-butanone 4-phosphate synthase / GTP cyclohydrolase II: JCM16774_2003.
(6) 5-Amino-6-(1-D-ribitylamino)uracil + L-3,4-Dihydroxybutan-2-one 4-phosphate <=> 6,7-Dimethyl-8-(D-ribityl)lumazine. 5-Amino-6-(1-D-ribitylamino)uracil + L-3,4-Dihydroxybutan-2-one 4-phosphate <=> 6,7-Dimethyl-8-(D-ribityl)lumazine + 2 H2O + Orthophosphate (R04457, EC 2.5.1.78). Catalysed by 6,7-dimethyl-8-ribityllumazine synthase: ribH (JCM16774_2006).
(7) 6,7-Dimethyl-8-(D-ribityl)lumazine <=> Riboflavin. 2 6,7-Dimethyl-8-(D-ribityl)lumazine <=> Riboflavin + 5-Amino-6-(1-D-ribitylamino)uracil (R00066, EC 2.5.1.9). Catalysed by riboflavin synthase: JCM16774_2004.
(8) Riboflavin <=> FMN. ATP + Riboflavin <=> ADP + FMN (R00549, EC 2.7.1.26). Catalysed by riboflavin kinase / FMN adenylyltransferase: ribF (JCM16774_1256).
(9) FMN <=> FAD. ATP + FMN <=> Diphosphate + FAD (R00161, EC 2.7.7.2). Catalysed by riboflavin kinase / FMN adenylyltransferase: ribF.

Lysine biosynthesis, DAP aminotransferase pathway, aspartate => lysine (module M00527, partly present)
(1) L-Aspartate <=> 4-Phospho-L-aspartate. Reaction R00480 (JCM16774_1053, JCM16774_1420), as in step 1 of module M00018.
(2) 4-Phospho-L-aspartate <=> L-Aspartate 4-semialdehyde. Reaction R02291 (JCM16774_1056), as in step 2 of module M00018.
(3) L-Aspartate 4-semialdehyde <=> (2S,4S)-4-Hydroxy-2,3,4,5-tetrahydrodipicolinate. L-Aspartate 4-semialdehyde + Pyruvate <=> (2S,4S)-4-Hydroxy-2,3,4,5-tetrahydrodipicolinate + H2O (R10147, EC 4.3.3.7). Catalysed by 4-hydroxy-tetrahydrodipicolinate synthase: JCM16774_1055.
(4) (2S,4S)-4-Hydroxy-2,3,4,5-tetrahydrodipicolinate <=> 2,3,4,5-Tetrahydrodipicolinate. 2,3,4,5-Tetrahydrodipicolinate + NAD+ + H2O <=> (2S,4S)-4-Hydroxy-2,3,4,5-tetrahydrodipicolinate + NADH + H+ (R04198, EC 1.17.1.8). Catalysed by 4-hydroxy-tetrahydrodipicolinate reductase: JCM16774_0892. Alternatively: 2,3,4,5-Tetrahydrodipicolinate + NADP+ + H2O <=> (2S,4S)-4-Hydroxy-2,3,4,5-tetrahydrodipicolinate + NADPH + H+ (R04199, EC 1.17.1.8). Catalysed by 4-hydroxy-tetrahydrodipicolinate reductase: JCM16774_0892.
(5) 2,3,4,5-Tetrahydrodipicolinate <=> LL-2,6-Diaminoheptanedioate. Reaction R07613. No gene is listed for this step.
(6) LL-2,6-Diaminoheptanedioate <=> meso-2,6-Diaminoheptanedioate (R02735, EC 5.1.1.7). Catalysed by diaminopimelate epimerase: JCM16774_1054.
(7) meso-2,6-Diaminoheptanedioate <=> L-Lysine. meso-2,6-Diaminoheptanedioate <=> L-Lysine + CO2 (R00451, EC 4.1.1.20). Catalysed by diaminopimelate decarboxylase: JCM16774_1052.

Siroheme biosynthesis, glutamyl-tRNA => siroheme (module M00846, partly present)
(1) L-Glutamyl-tRNA(Glu) <=> (S)-4-Amino-5-oxopentanoate. L-Glutamyl-tRNA(Glu) + NADPH + H+ <=> (S)-4-Amino-5-oxopentanoate + tRNA(Glu) + NADP+ (R04109, EC 1.2.1.70). Catalysed by glutamyl-tRNA reductase: JCM16774_2140.
(2) (S)-4-Amino-5-oxopentanoate <=> 5-Aminolevulinate. 5-Aminolevulinate <=> (S)-4-Amino-5-oxopentanoate (R02272, EC 5.4.3.8). Catalysed by glutamate-1-semialdehyde 2,1-aminomutase: JCM16774_2137.
(3) 5-Aminolevulinate <=> Porphobilinogen. 2 5-Aminolevulinate <=> Porphobilinogen + 2 H2O (R00036, EC 4.2.1.24). Catalysed by porphobilinogen synthase: JCM16774_0514.
(4) Porphobilinogen <=> Hydroxymethylbilane. 4 Porphobilinogen + H2O <=> Hydroxymethylbilane + 4 Ammonia (R00084, EC 2.5.1.61). Catalysed by hydroxymethylbilane synthase: hemC (JCM16774_2139).
(5) Hydroxymethylbilane <=> Uroporphyrinogen III. Hydroxymethylbilane <=> Uroporphyrinogen III + H2O (R03165, EC 4.2.1.75). Catalysed by uroporphyrinogen III methyltransferase / synthase: JCM16774_2138.
(6) Uroporphyrinogen III <=> Precorrin 2. 2 S-Adenosyl-L-methionine + Uroporphyrinogen III <=> 2 S-Adenosyl-L-homocysteine + Precorrin 2 (R03194, EC 2.1.1.107). Catalysed by uroporphyrinogen III methyltransferase / synthase: JCM16774_2138.
(7) Precorrin 2 <=> Sirohydrochlorin. Precorrin 2 + NAD+ <=> Sirohydrochlorin + NADH + H+ (R03947, EC 1.3.1.76). Catalysed by precorrin-2 dehydrogenase: JCM16774_0513.
(8) Sirohydrochlorin <=> Siroheme. Reaction R02864. No gene is listed for this step.

Shikimate pathway, phosphoenolpyruvate + erythrose-4P => chorismate (module M00022, partly present)
(1) Phosphoenolpyruvate + D-Erythrose 4-phosphate <=> 2-Dehydro-3-deoxy-D-arabino-heptonate 7-phosphate. Phosphoenolpyruvate + D-Erythrose 4-phosphate + H2O <=> 2-Dehydro-3-deoxy-D-arabino-heptonate 7-phosphate + Orthophosphate (R01826, EC 2.5.1.54). Catalysed by 3-deoxy-7-phosphoheptulonate synthase: JCM16774_1831.
(2) 2-Dehydro-3-deoxy-D-arabino-heptonate 7-phosphate <=> 3-Dehydroquinate. 2-Dehydro-3-deoxy-D-arabino-heptonate 7-phosphate <=> 3-Dehydroquinate + Orthophosphate (R03083, EC 4.2.3.4). Catalysed by 3-dehydroquinate synthase: JCM16774_1827.
(3) 3-Dehydroquinate <=> 3-Dehydroshikimate. 3-Dehydroquinate <=> 3-Dehydroshikimate + H2O (R03084, EC 4.2.1.10). Catalysed by 3-dehydroquinate dehydratase II: JCM16774_0954.
(4) 3-Dehydroshikimate <=> Shikimate. Reaction R02413. No gene is listed for this step.
(5) Shikimate <=> Shikimate 3-phosphate. ATP + Shikimate <=> ADP + Shikimate 3-phosphate (R02412, EC 2.7.1.71). Catalysed by shikimate kinase: JCM16774_0953.
(6) Shikimate 3-phosphate <=> 5-O-(1-Carboxyvinyl)-3-phosphoshikimate. Phosphoenolpyruvate + Shikimate 3-phosphate <=> Orthophosphate + 5-O-(1-Carboxyvinyl)-3-phosphoshikimate (R03460, EC 2.5.1.19). Catalysed by 3-phosphoshikimate 1-carboxyvinyltransferase: JCM16774_1826.
(7) 5-O-(1-Carboxyvinyl)-3-phosphoshikimate <=> Chorismate. 5-O-(1-Carboxyvinyl)-3-phosphoshikimate <=> Chorismate + Orthophosphate (R01714, EC 4.2.3.5). Catalysed by chorismate synthase: JCM16774_1825.

C5 isoprenoid biosynthesis, mevalonate pathway (module M00095, partly present)
(1) Acetyl-CoA <=> Acetoacetyl-CoA. Reaction R00238. No gene is listed for this step.
(2) Acetoacetyl-CoA + Acetyl-CoA <=> (S)-3-Hydroxy-3-methylglutaryl-CoA. (S)-3-Hydroxy-3-methylglutaryl-CoA + CoA <=> Acetyl-CoA + H2O + Acetoacetyl-CoA (R01978, EC 2.3.3.10). Catalysed by hydroxymethylglutaryl-CoA synthase: JCM16774_1626.
(3) (S)-3-Hydroxy-3-methylglutaryl-CoA <=> (R)-Mevalonate. Reaction R02082. No gene is listed for this step.
(4) (R)-Mevalonate <=> (R)-5-Phosphomevalonate. ATP + (R)-Mevalonate <=> ADP + (R)-5-Phosphomevalonate (R02245, EC 2.7.1.36). Catalysed by mevalonate kinase: mvk (JCM16774_0475).
(5) (R)-5-Phosphomevalonate <=> (R)-5-Diphosphomevalonate. ATP + (R)-5-Phosphomevalonate <=> ADP + (R)-5-Diphosphomevalonate (R03245, EC 2.7.4.2). Catalysed by phosphomevalonate kinase: JCM16774_0477.
(6) (R)-5-Diphosphomevalonate <=> Isopentenyl diphosphate. ATP + (R)-5-Diphosphomevalonate <=> ADP + Orthophosphate + Isopentenyl diphosphate + CO2 (R01121, EC 4.1.1.33). Catalysed by diphosphomevalonate decarboxylase: mvaD (JCM16774_0476).
(7) Isopentenyl diphosphate <=> Dimethylallyl diphosphate (R01123, EC 5.3.3.2). Catalysed by isopentenyl-diphosphate Delta-isomerase: JCM16774_0479.

Trehalose biosynthesis, D-glucose-1P => trehalose (module M00565, partly present)
(1) D-Glucose 1-phosphate <=> ADP-glucose. ATP + D-Glucose 1-phosphate <=> Diphosphate + ADP-glucose (R00948, EC 2.7.7.27). Catalysed by glucose-1-phosphate adenylyltransferase: JCM16774_0958.
(2) ADP-glucose <=> Amylose. ADP-glucose + Amylose <=> ADP + Amylose (R02421, EC 2.4.1.21). Catalysed by starch synthase: JCM16774_0959.
(3) Amylose <=> Starch (R02110, EC 2.4.1.18). Catalysed by 1,4-alpha-glucan branching enzyme: JCM16774_1838.
(4) Starch <=> Maltodextrin. Reaction R11261. No gene is listed for this step.
(5) Maltodextrin <=> 1-alpha-D-[(1->4)-alpha-D-Glucosyl](n-1)-alpha-D-glucopyranoside. Reaction R01824. No gene is listed for this step.
(6) 1-alpha-D-[(1->4)-alpha-D-Glucosyl](n-1)-alpha-D-glucopyranoside <=> alpha,alpha-Trehalose. Reaction R11256. No gene is listed for this step.

Further reactions
(S)-3-Hydroxy-3-methylglutaryl-CoA <=> (R)-Mevalonate. (R)-Mevalonate + CoA + 2 NAD+ <=> (S)-3-Hydroxy-3-methylglutaryl-CoA + 2 NADH + 2 H+ (R02081, EC 1.1.1.88). Catalysed by hydroxymethylglutaryl-CoA reductase: JCM16774_1627.
L-Histidinol phosphate <=> L-Histidinol. L-Histidinol phosphate + H2O <=> L-Histidinol + Orthophosphate (R03013, EC 3.1.3.15). Catalysed by histidinol-phosphatase (PHP family): JCM16774_0457, JCM16774_0966, JCM16774_0990.
L-Glutamate <=> L-Glutamyl-tRNA(Glu). tRNA(Glu) + L-Glutamate + ATP <=> L-Glutamyl-tRNA(Glu) + Diphosphate + AMP (R05578, EC 6.1.1.17). Catalysed by glutamyl-tRNA synthetase: JCM16774_1499.
2-Phosphoglycolate <=> Glycolate. 2-Phosphoglycolate + H2O <=> Glycolate + Orthophosphate (R01334, EC 3.1.3.18). Catalysed by phosphoglycolate phosphatase: JCM16774_1182.
Glycine <=> L-Serine. 5,10-Methylenetetrahydrofolate + Glycine + H2O <=> Tetrahydrofolate + L-Serine (R00945, EC 2.1.2.1). Catalysed by glycine hydroxymethyltransferase: glyA (JCM16774_0802).
Glycine <=> Ammonia. Glycine + Tetrahydrofolate + NAD+ <=> 5,10-Methylenetetrahydrofolate + Ammonia + CO2 + NADH + H+ (R01221, EC 1.4.1.27). Catalysed by dihydrolipoyl dehydrogenase: lpdA (JCM16774_1756).
D-Fructose 6-phosphate <=> D-Mannose 6-phosphate. D-Mannose 6-phosphate <=> D-Fructose 6-phosphate (R00772, EC 5.3.1.8). Catalysed by mannose-6-phosphate isomerase: JCM16774_2035, JCM16774_2271.
D-Mannose 1-phosphate <=> GDP-mannose. GTP + D-Mannose 1-phosphate <=> Diphosphate + GDP-mannose (R00885, EC 2.7.7.13). Catalysed by mannose-1-phosphate guanylyltransferase: JCM16774_1482, JCM16774_2269.
D-Glyceraldehyde 3-phosphate + Pyruvate <=> 1-Deoxy-D-xylulose 5-phosphate. Pyruvate + D-Glyceraldehyde 3-phosphate <=> 1-Deoxy-D-xylulose 5-phosphate + CO2 (R05636, EC 2.2.1.7). Catalysed by 1-deoxy-D-xylulose-5-phosphate synthase: JCM16774_1103.
Anthraniloyl-CoA <=> 2-Methylquinolin-4-ol. Anthraniloyl-CoA + 2 Malonyl-CoA <=> 2-Methylquinolin-4-ol + 3 CO2 + 3 CoA (R12049, EC 2.3.1.-). Catalysed by acyl carrier protein: JCM16774_1342.
L-Methionine <=> S-Adenosyl-L-methionine. Orthophosphate + Diphosphate + S-Adenosyl-L-methionine <=> ATP + L-Methionine + H2O (R00177, EC 2.5.1.6). Catalysed by S-adenosylmethionine synthetase: JCM16774_0786.
Ammonia <=> L-Glutamine. ATP + L-Glutamate + Ammonia <=> ADP + Orthophosphate + L-Glutamine (R00253, EC 6.3.1.2). Catalysed by glutamine synthetase: JCM16774_0944.
Carbamoyl phosphate <=> L-Citrulline. Carbamoyl phosphate + L-Ornithine <=> Orthophosphate + L-Citrulline (R01398, EC 2.1.3.3). Catalysed by ornithine carbamoyltransferase: argF (JCM16774_1319).
Chorismate <=> Prephenate (R01715, EC 5.4.99.5). Catalysed by chorismate mutase / prephenate dehydratase: JCM16774_0947.
Prephenate <=> Phenylpyruvate. Prephenate <=> Phenylpyruvate + H2O + CO2 (R01373, EC 4.2.1.51). Catalysed by chorismate mutase / prephenate dehydratase: JCM16774_0947.
Phenylpyruvate <=> L-Phenylalanine. L-Phenylalanine + 2-Oxoglutarate <=> Phenylpyruvate + L-Glutamate (R00694, EC 2.6.1.1). Catalysed by aspartate aminotransferase: JCM16774_1267.
L-Arogenate <=> L-Phenylalanine. L-Arogenate <=> L-Phenylalanine + H2O + CO2 (R00691, EC 4.2.1.51). Catalysed by chorismate mutase / prephenate dehydratase: JCM16774_0947.
trans,trans-Farnesyl diphosphate <=> di-trans,poly-cis-Undecaprenyl diphosphate. trans,trans-Farnesyl diphosphate + 8 Isopentenyl diphosphate <=> di-trans,poly-cis-Undecaprenyl diphosphate + 8 Diphosphate (R06447, EC 2.5.1.31). Catalysed by undecaprenyl diphosphate synthase: JCM16774_0472.
Acyl-carrier protein + Malonyl-CoA <=> Malonyl-[acyl-carrier protein]. Malonyl-CoA + Acyl-carrier protein <=> CoA + Malonyl-[acyl-carrier protein] (R01626, EC 2.3.1.39). Catalysed by [acyl-carrier-protein] S-malonyltransferase: JCM16774_1343.
Acetyl-CoA <=> Malonyl-CoA. ATP + Acetyl-CoA + HCO3- <=> ADP + Orthophosphate + Malonyl-CoA (R00742, EC 6.4.1.2). Catalysed by acetyl-CoA carboxylase, biotin carboxylase subunit: JCM16774_2062; acetyl-CoA carboxylase carboxyl transferase subunit alpha: JCM16774_0777; acetyl-CoA carboxylase carboxyl transferase subunit beta: JCM16774_0776; acetyl-CoA carboxylase biotin carboxyl carrier protein: JCM16774_0195.
